Pathway: Biosynthesis of amino acids - Chryseobacterium balustinum
KEGG pathway cbp01230
Organism: Chryseobacterium balustinum (Prokaryotes > Bacteria > Bacteroidota > Chryseobacterium)
The steps and any description are KEGG's general ones. This genome's genes are matched to them by orthology.
Only part of this genome's gene assignments is listed here.
Class: Pathway map

## Histidine biosynthesis, PRPP => histidine (module M00026, complete in this genome)
1) 5-Phospho-alpha-D-ribose 1-diphosphate => 1-(5-Phospho-D-ribosyl)-ATP. 1-(5-Phospho-D-ribosyl)-ATP + Diphosphate <=> ATP + 5-Phospho-alpha-D-ribose 1-diphosphate (R01071, EC 2.4.2.17). Catalysed by ATP phosphoribosyltransferase: EB354_07870.
2) 1-(5-Phospho-D-ribosyl)-ATP => Phosphoribosyl-AMP. 1-(5-Phospho-D-ribosyl)-ATP + H2O <=> Phosphoribosyl-AMP + Diphosphate (R04035, EC 3.6.1.31). Catalysed by phosphoribosyl-AMP cyclohydrolase / phosphoribosyl-ATP pyrophosphohydrolase: EB354_07835.
3) Phosphoribosyl-AMP => 5-(5-Phospho-D-ribosylaminoformimino)-1-(5-phosphoribosyl)-imidazole-4-carboxamide. Phosphoribosyl-AMP + H2O <=> 5-(5-Phospho-D-ribosylaminoformimino)-1-(5-phosphoribosyl)-imidazole-4-carboxamide (R04037, EC 3.5.4.19). Catalysed by phosphoribosyl-AMP cyclohydrolase / phosphoribosyl-ATP pyrophosphohydrolase: EB354_07835.
4) 5-(5-Phospho-D-ribosylaminoformimino)-1-(5-phosphoribosyl)-imidazole-4-carboxamide <=> N-(5'-Phospho-D-1'-ribulosylformimino)-5-amino-1-(5''-phospho-D-ribosyl)-4-imidazolecarboxamide (R04640, EC 5.3.1.16). Catalysed by phosphoribosylformimino-5-aminoimidazole carboxamide ribotide isomerase: hisA (EB354_07845).
5) N-(5'-Phospho-D-1'-ribulosylformimino)-5-amino-1-(5''-phospho-D-ribosyl)-4-imidazolecarboxamide => D-erythro-1-(Imidazol-4-yl)glycerol 3-phosphate. N-(5'-Phospho-D-1'-ribulosylformimino)-5-amino-1-(5''-phospho-D-ribosyl)-4-imidazolecarboxamide + L-Glutamine <=> D-erythro-1-(Imidazol-4-yl)glycerol 3-phosphate + 1-(5'-Phosphoribosyl)-5-amino-4-imidazolecarboxamide + L-Glutamate (R04558, EC 4.3.2.10). Catalysed by imidazole glycerol-phosphate synthase subunit HisF: hisF (EB354_07840); imidazole glycerol-phosphate synthase subunit HisH: hisH (EB354_07850).
6) D-erythro-1-(Imidazol-4-yl)glycerol 3-phosphate => 3-(Imidazol-4-yl)-2-oxopropyl phosphate. D-erythro-1-(Imidazol-4-yl)glycerol 3-phosphate <=> 3-(Imidazol-4-yl)-2-oxopropyl phosphate + H2O (R03457, EC 4.2.1.19). Catalysed by imidazoleglycerol-phosphate dehydratase / histidinol-phosphatase: hisB (EB354_07855).
7) 3-(Imidazol-4-yl)-2-oxopropyl phosphate => L-Histidinol phosphate. L-Histidinol phosphate + 2-Oxoglutarate <=> 3-(Imidazol-4-yl)-2-oxopropyl phosphate + L-Glutamate (R03243, EC 2.6.1.9). Catalysed by histidinol-phosphate aminotransferase: hisC (EB354_07860).
8) L-Histidinol phosphate => L-Histidinol. L-Histidinol phosphate + H2O <=> L-Histidinol + Orthophosphate (R03013, EC 3.1.3.15). Catalysed by imidazoleglycerol-phosphate dehydratase / histidinol-phosphatase: hisB.
9) L-Histidinol => L-Histidinal. L-Histidinol + NAD+ <=> L-Histidinal + NADH + H+ (R03012, EC 1.1.1.23). Catalysed by histidinol dehydrogenase: hisD (EB354_07865).
10) L-Histidinal => L-Histidine. L-Histidinal + H2O + NAD+ <=> L-Histidine + NADH + H+ (R01163, EC 1.1.1.23). Catalysed by histidinol dehydrogenase: hisD.

## Tryptophan biosynthesis, chorismate => tryptophan (module M00023, complete in this genome)
1) Chorismate => Anthranilate. Chorismate + Ammonia <=> Anthranilate + Pyruvate + H2O (R00985, EC 4.1.3.27). Catalysed by anthranilate synthase component I: EB354_05725; anthranilate synthase component II: EB354_05720. Alternatively: Chorismate + L-Glutamine <=> Anthranilate + Pyruvate + L-Glutamate (R00986, EC 4.1.3.27). Catalysed by anthranilate synthase component I: EB354_05725; anthranilate synthase component II: EB354_05720.
2) Anthranilate => N-(5-Phospho-D-ribosyl)anthranilate. N-(5-Phospho-D-ribosyl)anthranilate + Diphosphate <=> Anthranilate + 5-Phospho-alpha-D-ribose 1-diphosphate (R01073, EC 2.4.2.18). Catalysed by anthranilate phosphoribosyltransferase: trpD (EB354_05715).
3) N-(5-Phospho-D-ribosyl)anthranilate <=> 1-(2-Carboxyphenylamino)-1-deoxy-D-ribulose 5-phosphate (R03509, EC 5.3.1.24). Catalysed by phosphoribosylanthranilate isomerase: EB354_05705.
4) 1-(2-Carboxyphenylamino)-1-deoxy-D-ribulose 5-phosphate => Indoleglycerol phosphate. 1-(2-Carboxyphenylamino)-1-deoxy-D-ribulose 5-phosphate <=> Indoleglycerol phosphate + CO2 + H2O (R03508, EC 4.1.1.48). Catalysed by indole-3-glycerol phosphate synthase: trpC (EB354_05710).
5) Indoleglycerol phosphate => L-Tryptophan. L-Serine + Indoleglycerol phosphate <=> L-Tryptophan + D-Glyceraldehyde 3-phosphate + H2O (R02722, EC 4.2.1.20). Catalysed by tryptophan synthase alpha chain: EB354_05685; tryptophan synthase beta chain: trpB (EB354_05690).

## Glycolysis, core module involving three-carbon compounds (module M00002, complete in this genome)
1) Glycerone phosphate <=> D-Glyceraldehyde 3-phosphate. D-Glyceraldehyde 3-phosphate <=> Glycerone phosphate (R01015, EC 5.3.1.1). Catalysed by triosephosphate isomerase (TIM): EB354_12325.
2) D-Glyceraldehyde 3-phosphate <=> 3-Phospho-D-glyceroyl phosphate. D-Glyceraldehyde 3-phosphate + Orthophosphate + NAD+ <=> 3-Phospho-D-glyceroyl phosphate + NADH + H+ (R01061, EC 1.2.1.12). Catalysed by glyceraldehyde 3-phosphate dehydrogenase (phosphorylating): gap (EB354_16225).
3) 3-Phospho-D-glyceroyl phosphate <=> 3-Phospho-D-glycerate. ATP + 3-Phospho-D-glycerate <=> ADP + 3-Phospho-D-glyceroyl phosphate (R01512, EC 2.7.2.3). Catalysed by phosphoglycerate kinase: pgk (EB354_20070).
4) 3-Phospho-D-glycerate <=> 2-Phospho-D-glycerate. 2-Phospho-D-glycerate <=> 3-Phospho-D-glycerate (R01518, EC 5.4.2.12). Catalysed by 2,3-bisphosphoglycerate-independent phosphoglycerate mutase: EB354_08355.
5) 2-Phospho-D-glycerate <=> Phosphoenolpyruvate. 2-Phospho-D-glycerate <=> Phosphoenolpyruvate + H2O (R00658, EC 4.2.1.11). Catalysed by enolase 1/2/3: EB354_17885.
6) Phosphoenolpyruvate => Pyruvate. ATP + Pyruvate <=> ADP + Phosphoenolpyruvate (R00200, EC 2.7.1.40). Catalysed by pyruvate kinase: pyk (EB354_22455).

## Pentose phosphate pathway, non-oxidative phase, fructose-6P => ribose-5P (module M00007, complete in this genome)
1) D-Fructose 6-phosphate + D-Glyceraldehyde 3-phosphate <=> D-Erythrose 4-phosphate + D-Xylulose 5-phosphate (R01067, EC 2.2.1.1). Catalysed by transketolase: EB354_15515, EB354_15520.
2) D-Erythrose 4-phosphate + D-Fructose 6-phosphate <=> Sedoheptulose 7-phosphate + D-Glyceraldehyde 3-phosphate. Sedoheptulose 7-phosphate + D-Glyceraldehyde 3-phosphate <=> D-Erythrose 4-phosphate + D-Fructose 6-phosphate (R08575, EC 2.2.1.2). Catalysed by transaldolase: fsa (EB354_08305).
3) Sedoheptulose 7-phosphate + D-Glyceraldehyde 3-phosphate <=> D-Ribose 5-phosphate + D-Xylulose 5-phosphate (R01641, EC 2.2.1.1). Catalysed by transketolase: EB354_15515, EB354_15520.
4) D-Xylulose 5-phosphate <=> D-Ribulose 5-phosphate. D-Ribulose 5-phosphate <=> D-Xylulose 5-phosphate (R01529, EC 5.1.3.1). Catalysed by ribulose-phosphate 3-epimerase: EB354_07290.
5) D-Ribulose 5-phosphate <=> D-Ribose 5-phosphate. D-Ribose 5-phosphate <=> D-Ribulose 5-phosphate (R01056, EC 5.3.1.6). Catalysed by ribose 5-phosphate isomerase B: rpiB (EB354_20080).

## Citrate cycle, first carbon oxidation, oxaloacetate => 2-oxoglutarate (module M00010, complete in this genome)
1) Oxaloacetate + Acetyl-CoA => Citrate. Citrate + CoA <=> Acetyl-CoA + H2O + Oxaloacetate (R00351, EC 2.3.3.1). Catalysed by citrate synthase: EB354_17880.
2) Citrate => Isocitrate. Citrate <=> cis-Aconitate + H2O (R01325, EC 4.2.1.3). Catalysed by aconitate hydratase: EB354_21210; aconitate hydratase 2 / 2-methylisocitrate dehydratase: EB354_21215. Then: Isocitrate <=> cis-Aconitate + H2O (R01900, EC 4.2.1.3). Catalysed by aconitate hydratase: EB354_21210; aconitate hydratase 2 / 2-methylisocitrate dehydratase: EB354_21215. Alternatively: Citrate <=> Isocitrate (R01324, EC 4.2.1.3). Catalysed by aconitate hydratase: EB354_21210; aconitate hydratase 2 / 2-methylisocitrate dehydratase: EB354_21215.
3) Isocitrate => 2-Oxoglutarate. Isocitrate + NADP+ <=> Oxalosuccinate + NADPH + H+ (R01899, EC 1.1.1.42). Catalysed by isocitrate dehydrogenase: EB354_11940. Then: Oxalosuccinate <=> 2-Oxoglutarate + CO2 (R00268, EC 1.1.1.42). Catalysed by isocitrate dehydrogenase: EB354_11940. Alternatively: Isocitrate + NADP+ <=> 2-Oxoglutarate + CO2 + NADPH + H+ (R00267, EC 1.1.1.42). Catalysed by isocitrate dehydrogenase: EB354_11940.

## Cysteine biosynthesis, homocysteine + serine => cysteine (module M00338, complete in this genome)
1) L-Serine + L-Homocysteine => L-Cystathionine. L-Serine + L-Homocysteine <=> L-Cystathionine + H2O (R01290, EC 4.2.1.22). Catalysed by cystathionine beta-synthase: EB354_06945, EB354_15155.
2) L-Cystathionine => L-Cysteine. L-Cystathionine + H2O <=> L-Cysteine + Ammonia + 2-Oxobutanoate (R01001, EC 4.4.1.1). Catalysed by cystathionine gamma-lyase: EB354_04250.

## Lysine biosynthesis, succinyl-DAP pathway, aspartate => lysine (module M00016, partly present)
1) L-Aspartate => 4-Phospho-L-aspartate. ATP + L-Aspartate <=> ADP + 4-Phospho-L-aspartate (R00480, EC 2.7.2.4). Catalysed by aspartate kinase: EB354_15075.
2) 4-Phospho-L-aspartate => L-Aspartate 4-semialdehyde. L-Aspartate 4-semialdehyde + Orthophosphate + NADP+ <=> 4-Phospho-L-aspartate + NADPH + H+ (R02291, EC 1.2.1.11). Catalysed by aspartate-semialdehyde dehydrogenase: EB354_18665.
3) L-Aspartate 4-semialdehyde => (2S,4S)-4-Hydroxy-2,3,4,5-tetrahydrodipicolinate. L-Aspartate 4-semialdehyde + Pyruvate <=> (2S,4S)-4-Hydroxy-2,3,4,5-tetrahydrodipicolinate + H2O (R10147, EC 4.3.3.7). Catalysed by 4-hydroxy-tetrahydrodipicolinate synthase: EB354_15860.
4) (2S,4S)-4-Hydroxy-2,3,4,5-tetrahydrodipicolinate => 2,3,4,5-Tetrahydrodipicolinate. 2,3,4,5-Tetrahydrodipicolinate + NAD+ + H2O <=> (2S,4S)-4-Hydroxy-2,3,4,5-tetrahydrodipicolinate + NADH + H+ (R04198, EC 1.17.1.8). Catalysed by 4-hydroxy-tetrahydrodipicolinate reductase: dapB (EB354_01875), EB354_10975. Alternatively: 2,3,4,5-Tetrahydrodipicolinate + NADP+ + H2O <=> (2S,4S)-4-Hydroxy-2,3,4,5-tetrahydrodipicolinate + NADPH + H+ (R04199, EC 1.17.1.8). Catalysed by 4-hydroxy-tetrahydrodipicolinate reductase: dapB, EB354_10975.
5) 2,3,4,5-Tetrahydrodipicolinate => N-Succinyl-2-L-amino-6-oxoheptanedioate. Succinyl-CoA + 2,3,4,5-Tetrahydrodipicolinate + H2O <=> CoA + N-Succinyl-2-L-amino-6-oxoheptanedioate (R04365, EC 2.3.1.117). Catalysed by 2,3,4,5-tetrahydropyridine-2,6-dicarboxylate N-succinyltransferase: EB354_07885.
6) N-Succinyl-2-L-amino-6-oxoheptanedioate => N-Succinyl-LL-2,6-diaminoheptanedioate. N-Succinyl-LL-2,6-diaminoheptanedioate + 2-Oxoglutarate <=> N-Succinyl-2-L-amino-6-oxoheptanedioate + L-Glutamate (R04475, EC 2.6.1.17). Catalysed by acetylornithine/N-succinyldiaminopimelate aminotransferase: EB354_01400, EB354_09705.
7) N-Succinyl-LL-2,6-diaminoheptanedioate => LL-2,6-Diaminoheptanedioate. Reaction R02734.
8) LL-2,6-Diaminoheptanedioate <=> meso-2,6-Diaminoheptanedioate (R02735, EC 5.1.1.7). Catalysed by diaminopimelate epimerase: EB354_09880.
9) meso-2,6-Diaminoheptanedioate => L-Lysine. meso-2,6-Diaminoheptanedioate <=> L-Lysine + CO2 (R00451, EC 4.1.1.20). Catalysed by diaminopimelate decarboxylase: lysA (EB354_19120).

## Arginine biosynthesis, glutamate => acetylcitrulline => arginine (module M00845, partly present)
1) L-Glutamate => N-Acetyl-L-glutamate. Reaction R00259.
2) N-Acetyl-L-glutamate => N-Acetyl-L-glutamate 5-phosphate. ATP + N-Acetyl-L-glutamate <=> ADP + N-Acetyl-L-glutamate 5-phosphate (R02649, EC 2.7.2.8). Catalysed by acetylglutamate kinase: argB (EB354_09695).
3) N-Acetyl-L-glutamate 5-phosphate => N-Acetyl-L-glutamate 5-semialdehyde. N-Acetyl-L-glutamate 5-semialdehyde + Orthophosphate + NADP+ <=> N-Acetyl-L-glutamate 5-phosphate + NADPH + H+ (R03443, EC 1.2.1.38). Catalysed by N-acetyl-gamma-glutamyl-phosphate reductase: EB354_09710.
4) N-Acetyl-L-glutamate 5-semialdehyde => N-Acetylornithine. N-Acetylornithine + 2-Oxoglutarate <=> N-Acetyl-L-glutamate 5-semialdehyde + L-Glutamate (R02283, EC 2.6.1.11). Catalysed by acetylornithine/N-succinyldiaminopimelate aminotransferase: EB354_01400, EB354_09705.
5) N-Acetylornithine + Carbamoyl phosphate => N-Acetyl-L-citrulline. Reaction R07245.
6) N-Acetyl-L-citrulline => L-Citrulline. N-Acetyl-L-citrulline + H2O <=> Acetate + L-Citrulline (R09107, EC 3.5.1.16). Catalysed by acetylornithine deacetylase: EB354_09690.
7) L-Citrulline + L-Aspartate => N-(L-Arginino)succinate. ATP + L-Citrulline + L-Aspartate <=> AMP + Diphosphate + N-(L-Arginino)succinate (R01954, EC 6.3.4.5). Catalysed by argininosuccinate synthase: argG (EB354_09715).
8) N-(L-Arginino)succinate => L-Arginine + Fumarate. N-(L-Arginino)succinate <=> Fumarate + L-Arginine (R01086, EC 4.3.2.1). Catalysed by argininosuccinate lyase: argH (EB354_09685).

## Shikimate pathway, phosphoenolpyruvate + erythrose-4P => chorismate (module M00022, partly present)
1) Phosphoenolpyruvate + D-Erythrose 4-phosphate => 2-Dehydro-3-deoxy-D-arabino-heptonate 7-phosphate. Reaction R01826.
2) 2-Dehydro-3-deoxy-D-arabino-heptonate 7-phosphate => 3-Dehydroquinate. 2-Dehydro-3-deoxy-D-arabino-heptonate 7-phosphate <=> 3-Dehydroquinate + Orthophosphate (R03083, EC 4.2.3.4). Catalysed by 3-dehydroquinate synthase: aroB (EB354_07740).
3) 3-Dehydroquinate => 3-Dehydroshikimate. 3-Dehydroquinate <=> 3-Dehydroshikimate + H2O (R03084, EC 4.2.1.10). Catalysed by 3-dehydroquinate dehydratase II: EB354_18285.
4) 3-Dehydroshikimate => Shikimate. Reaction R02413.
5) Shikimate => Shikimate 3-phosphate. ATP + Shikimate <=> ADP + Shikimate 3-phosphate (R02412, EC 2.7.1.71). Catalysed by shikimate kinase: EB354_15750.
6) Shikimate 3-phosphate => 5-O-(1-Carboxyvinyl)-3-phosphoshikimate. Phosphoenolpyruvate + Shikimate 3-phosphate <=> Orthophosphate + 5-O-(1-Carboxyvinyl)-3-phosphoshikimate (R03460, EC 2.5.1.19). Catalysed by 3-phosphoshikimate 1-carboxyvinyltransferase: EB354_21785.
7) 5-O-(1-Carboxyvinyl)-3-phosphoshikimate => Chorismate. 5-O-(1-Carboxyvinyl)-3-phosphoshikimate <=> Chorismate + Orthophosphate (R01714, EC 4.2.3.5). Catalysed by chorismate synthase: EB354_00850.

## Phenylalanine biosynthesis, chorismate => phenylpyruvate => phenylalanine (module M00024, partly present)
1) Chorismate <=> Prephenate (R01715, EC 5.4.99.5). Catalysed by chorismate mutase: EB354_07275.
2) Prephenate => Phenylpyruvate. Prephenate <=> Phenylpyruvate + H2O + CO2 (R01373, EC 4.2.1.51). Catalysed by prephenate dehydratase: pheA (EB354_10030).
3) Phenylpyruvate => L-Phenylalanine. L-Phenylalanine + 2-Oxoglutarate <=> Phenylpyruvate + L-Glutamate (R00694, EC 2.6.1.1, 2.6.1.9). Catalysed by aspartate aminotransferase: EB354_01125, EB354_07415, EB354_08500; histidinol-phosphate aminotransferase: hisC.

## Tyrosine biosynthesis, chorismate => HPP => tyrosine (module M00025, partly present)
1) Chorismate => Prephenate. Reaction R01715 (EB354_07275), as in step 1 of module M00024.
2) Prephenate => 3-(4-Hydroxyphenyl)pyruvate. Prephenate + NAD+ <=> 3-(4-Hydroxyphenyl)pyruvate + CO2 + NADH + H+ (R01728, EC 1.3.1.12). Catalysed by prephenate dehydrogenase: EB354_13695.
3) 3-(4-Hydroxyphenyl)pyruvate => L-Tyrosine. L-Tyrosine + 2-Oxoglutarate <=> 3-(4-Hydroxyphenyl)pyruvate + L-Glutamate (R00734, EC 2.6.1.1, 2.6.1.9). Catalysed by aspartate aminotransferase: EB354_01125, EB354_07415, EB354_08500; histidinol-phosphate aminotransferase: hisC.

## Serine biosynthesis, glycerate-3P => serine (module M00020, partly present)
1) 3-Phospho-D-glycerate <=> 3-Phosphonooxypyruvate. 3-Phospho-D-glycerate + NAD+ <=> 3-Phosphonooxypyruvate + NADH + H+ (R01513, EC 1.1.1.95). Catalysed by D-3-phosphoglycerate dehydrogenase / 2-oxoglutarate reductase: EB354_05890, EB354_08550, EB354_21240.
2) 3-Phosphonooxypyruvate <=> O-Phospho-L-serine. O-Phospho-L-serine + 2-Oxoglutarate <=> 3-Phosphonooxypyruvate + L-Glutamate (R04173, EC 2.6.1.52). Catalysed by phosphoserine aminotransferase: serC (EB354_08545).
3) O-Phospho-L-serine => L-Serine. Reaction R00582.

## Formaldehyde assimilation, ribulose monophosphate pathway (module M00345, partly present)
1) D-Ribulose 5-phosphate + Formaldehyde <=> D-arabino-Hex-3-ulose 6-phosphate. Reaction R05338.
2) D-arabino-Hex-3-ulose 6-phosphate <=> D-Fructose 6-phosphate. Reaction R05339.
3) D-Fructose 6-phosphate <=> D-Fructose 1,6-bisphosphate. ATP + D-Fructose 6-phosphate <=> ADP + D-Fructose 1,6-bisphosphate (R00756, EC 2.7.1.11). Catalysed by 6-phosphofructokinase 1: pfkA (EB354_16220).
4) D-Fructose 1,6-bisphosphate <=> D-Glyceraldehyde 3-phosphate. D-Fructose 1,6-bisphosphate <=> Glycerone phosphate + D-Glyceraldehyde 3-phosphate (R01068, EC 4.1.2.13). Catalysed by fructose-bisphosphate aldolase, class II: EB354_19765.

## Further reactions
3-Methyl-2-oxobutanoic acid <=> L-Valine. L-Valine + 2-Oxoglutarate <=> 3-Methyl-2-oxobutanoic acid + L-Glutamate (R01214, EC 2.6.1.42). Catalysed by branched-chain amino acid aminotransferase: EB354_07315.
(S)-3-Methyl-2-oxopentanoic acid <=> L-Isoleucine. L-Isoleucine + 2-Oxoglutarate <=> (S)-3-Methyl-2-oxopentanoic acid + L-Glutamate (R02199, EC 2.6.1.42). Catalysed by branched-chain amino acid aminotransferase: EB354_07315.
L-Homocysteine => L-Methionine. 5-Methyltetrahydrofolate + L-Homocysteine <=> Tetrahydrofolate + L-Methionine (R00946, EC 2.1.1.13). Catalysed by 5-methyltetrahydrofolate--homocysteine methyltransferase: EB354_17695.
L-Homocysteine => L-Methionine. 5-Methyltetrahydropteroyltri-L-glutamate + L-Homocysteine <=> Tetrahydropteroyltri-L-glutamate + L-Methionine (R04405, EC 2.1.1.14). Catalysed by 5-methyltetrahydropteroyltriglutamate--homocysteine methyltransferase: EB354_06305.
L-Methionine => S-Adenosyl-L-methionine. Orthophosphate + Diphosphate + S-Adenosyl-L-methionine <=> ATP + L-Methionine + H2O (R00177, EC 2.5.1.6). Catalysed by S-adenosylmethionine synthetase: EB354_21290.
S-Adenosyl-L-homocysteine => S-Ribosyl-L-homocysteine. S-Adenosyl-L-homocysteine + H2O <=> S-Ribosyl-L-homocysteine + Adenine (R00194, EC 3.2.2.9). Catalysed by adenosylhomocysteine nucleosidase: EB354_07495.
N-Acetylornithine => L-Ornithine. N-Acetylornithine + H2O <=> Acetate + L-Ornithine (R00669, EC 3.5.1.16). Catalysed by acetylornithine deacetylase: EB354_09690.
(S)-1-Pyrroline-5-carboxylate => L-Proline. L-Proline + NADP+ <=> (S)-1-Pyrroline-5-carboxylate + NADPH + H+ (R01251, EC 1.5.1.2). Catalysed by pyrroline-5-carboxylate reductase: EB354_01080.
L-Arogenate => L-Phenylalanine. L-Arogenate <=> L-Phenylalanine + H2O + CO2 (R00691, EC 4.2.1.51). Catalysed by prephenate dehydratase: pheA.
L-Serine => O-Acetyl-L-serine. L-Serine + Acetyl-CoA <=> O-Acetyl-L-serine + CoA (R00586, EC 2.3.1.30). Catalysed by serine O-acetyltransferase: EB354_18515.
D-Ribose 5-phosphate => 5-Phospho-alpha-D-ribose 1-diphosphate. ATP + D-Ribose 5-phosphate <=> AMP + 5-Phospho-alpha-D-ribose 1-diphosphate (R01049, EC 2.7.6.1). Catalysed by ribose-phosphate pyrophosphokinase: EB354_19340.
L-Aspartate <=> Oxaloacetate. L-Aspartate + 2-Oxoglutarate <=> Oxaloacetate + L-Glutamate (R00355, EC 2.6.1.1). Catalysed by aspartate aminotransferase: EB354_01125, EB354_07415, EB354_08500.
L-Aspartate => L-Asparagine. ATP + L-Aspartate + L-Glutamine + H2O <=> AMP + Diphosphate + L-Asparagine + L-Glutamate (R00578, EC 6.3.5.4). Catalysed by asparagine synthase (glutamine-hydrolysing): EB354_01495, asnB (EB354_18455), asnB (EB354_21060).
L-Glutamate => L-Glutamine. ATP + L-Glutamate + Ammonia <=> ADP + Orthophosphate + L-Glutamine (R00253, EC 6.3.1.2). Catalysed by glutamine synthetase: EB354_19245.
L-Threonine <=> Glycine. L-Threonine <=> Glycine + Acetaldehyde (R00751, EC 4.1.2.48). Catalysed by threonine aldolase: EB354_07465.
Glycine <=> L-Serine. 5,10-Methylenetetrahydrofolate + Glycine + H2O <=> Tetrahydrofolate + L-Serine (R00945, EC 2.1.2.1). Catalysed by glycine hydroxymethyltransferase: EB354_02580.
L-Serine => Pyruvate. L-Serine <=> Pyruvate + Ammonia (R00220, EC 4.3.1.17). Catalysed by L-serine dehydratase: EB354_13715.
(S)-1-Pyrroline-5-carboxylate => L-Proline. L-Proline + NAD+ <=> (S)-1-Pyrroline-5-carboxylate + NADH + H+ (R01248, EC 1.5.1.2). Catalysed by pyrroline-5-carboxylate reductase: EB354_01080.
L-Histidinol => L-Histidine. L-Histidinol + 2 NAD+ + H2O <=> L-Histidine + 2 NADH + 2 H+ (R01158, EC 1.1.1.23). Catalysed by histidinol dehydrogenase: hisD.
L-Leucine <=> 4-Methyl-2-oxopentanoate. L-Leucine + 2-Oxoglutarate <=> 4-Methyl-2-oxopentanoate + L-Glutamate (R01090, EC 2.6.1.42). Catalysed by branched-chain amino acid aminotransferase: EB354_07315.

## Modules complete in this genome
Tryptophan biosynthesis, chorismate => tryptophan (M00023)
Histidine biosynthesis, PRPP => histidine (M00026)
Cysteine biosynthesis, homocysteine + serine => cysteine (M00338)
Citrate cycle, first carbon oxidation, oxaloacetate => 2-oxoglutarate (M00010)
Glycolysis, core module involving three-carbon compounds (M00002)
PRPP biosynthesis, ribose-5P => PRPP (M00005)
Pentose phosphate pathway, non-oxidative phase, fructose-6P => ribose-5P (M00007)
